One subsystem of EMBL GEMs Lachnoanaerobaculum saburreum DSM 3986, a genome-scale metabolic model of Lachnoanaerobaculum saburreum DSM 3986: 4 reactions and 1 gene.
The model file names no subsystems; reactions are grouped by the subsystem or pathway that their identifiers have in BiGG, VMH, KEGG or MetaCyc, so a group may be only a fragment of its pathway.

1. 2 Methylprop 2 enoyl CoA  2 Methylbut 2 enoyl CoA, EC 4.2.1.17
   H2O + Trans-2-Methylbut-2-enoyl-CoA <=> (S)-3-Hydroxy-2-methylbutyryl-CoA  (cytosol)

2. 3 hydroxyacyl CoA dehydrogenase  2 Methylacetoacetyl CoA, EC 1.1.1.35
   NAD+ + (S)-3-Hydroxy-2-methylbutyryl-CoA <=> H+ + NADH + 2-Methyl-3-acetoacetyl-CoA  (cytosol)

3. 2-Methylacetyl-CoA thiolase, EC 2.3.1.9
   CoA + 2-Methyl-3-acetoacetyl-CoA => Acetyl-CoA + Propanoyl-CoA  (cytosol)
   Genes: WP_008750464.1

4. 2-oxoisovalerate dehydrogenase (acylating; 3-methyl-2-oxopentanoate), EC 1.2.1.25
   (S)-3-Methyl-2-oxopentanoate + CoA + NAD+ => CO2 + NADH + 2-Methylbutanoyl-CoA  (cytosol)

Subsystem: Valine, leucine and isoleucine degradation